One subsystem of BC03LN_50 (blhansen/GEM_method_review), a genome-scale metabolic model of an organism or community that the file does not name: 28 reactions and 21 genes.
The model file names no subsystems; reactions are grouped by the subsystem or pathway that their identifiers have in BiGG, VMH, KEGG or MetaCyc, so a group may be only a fragment of its pathway.

1. L-arginine transport via diffusion (extracellular to cytosol)
   L-argininium(1+) [extracellular space] => L-argininium(1+) [cytoplasm]
   Genes: HGNC:11057 or HGNC:11060 or HGNC:11061 or HGNC:14679

2. CoA transporter
   coenzyme A(4-) [cytoplasm] <=> coenzyme A(4-) [mitochondrion]
   Genes: HGNC:10986

3. D-alanine transport via proton symport
   D-alanine [extracellular space] + H+ [extracellular space] <=> D-alanine [cytoplasm] + H+ [cytoplasm]
   Genes: HGNC:18761

4. fatty acid transport via diffusion
   palmitoleate [extracellular space] <=> palmitoleate [cytoplasm]
   Genes: HGNC:10996

5. phosphate transport in/out via three Na+ symporter
   3 sodium(1+) [extracellular space] + phosphate [extracellular space] <=> 3 sodium(1+) [cytoplasm] + phosphate [cytoplasm]
   Genes: HGNC:10932 or HGNC:10931 or HGNC:10930 or HGNC:10929 or HGNC:11019 or HGNC:11020

6. cysteine transport by SNAT4
   L-cysteine [extracellular space] + sodium(1+) [extracellular space] <=> L-cysteine [cytoplasm] + sodium(1+) [cytoplasm]
   Genes: HGNC:14679

7. proline transport by B0AT2
   sodium(1+) [extracellular space] + L-proline [extracellular space] <=> sodium(1+) [cytoplasm] + L-proline [cytoplasm]

8. sph1p intracellular transport
   sphinganine 1-phosphate(1-) [cytoplasm] <=> sphinganine 1-phosphate(1-) [endoplasmic reticulum]

9. Free diffusion
   ammonium [cytoplasm] <=> ammonium [mitochondrion]

10. folate transport by folate receptors
   folic acid [extracellular space] => folic acid [cytoplasm]
   Genes: HGNC:3791 or HGNC:3793 or HGNC:3795

11. Facilitated diffusion
   phosphate [cytoplasm] => phosphate [extracellular space]

12. Mitochondrial Carrier (MC) TCDB:2.A.29.8.3
   O-acetyl-L-carnitine [cytoplasm] + (R)-carnitine [mitochondrion] => O-acetyl-L-carnitine [mitochondrion] + (R)-carnitine [cytoplasm]
   Genes: HGNC:1421

13. transport of hexadecanedioc acid by diffusion
   hexadecanedioic acid [cytoplasm] <=> hexadecanedioic acid [endoplasmic reticulum]

14. transport of succinate by diffusion
   succinate(2-) [peroxisome] <=> succinate(2-) [cytoplasm]

15. diffusion of sorbitol into the enterocytes
   sorbitol [extracellular space] => sorbitol [cytoplasm]

16. transport of DHAP into cytosol
   glycerone phosphate(2-) [mitochondrion] => glycerone phosphate(2-) [cytoplasm]

17. Transport of glucose into the portal blood
   D-glucopyranose [cytoplasm] => D-glucopyranose [extracellular space]
   Genes: HGNC:11006

18. glycerol-3-phopshate transport, cytoplasm
   sn-glycerol 3-phosphate(2-) [mitochondrion] <=> sn-glycerol 3-phosphate(2-) [cytoplasm]

19. glycerol 3-phosphate transport
   sn-glycerol 3-phosphate(2-) [extracellular space] <=> sn-glycerol 3-phosphate(2-) [cytoplasm]

20. Transport of L-malate
   (S)-malate(2-) [extracellular space] <=> (S)-malate(2-) [cytoplasm]

21. Xanthosine 5-phosphate transport
   5'-xanthylate(2-) [extracellular space] <=> 5'-xanthylate(2-) [cytoplasm]

22. dCMP transport
   dCMP(2-) [extracellular space] <=> dCMP(2-) [cytoplasm]

23. hexadecanoate transport by FAT
   palmitate [extracellular space] => palmitate [cytoplasm]
   Genes: HGNC:1663 or HGNC:4433

24. inosine transport in via proton symport, reversible
   H+ [extracellular space] + inosine [extracellular space] <=> H+ [cytoplasm] + inosine [cytoplasm]
   Genes: HGNC:16484

25. lignocerate transport by FAT
   lignocerate [extracellular space] => lignocerate [cytoplasm]
   Genes: HGNC:1663 or HGNC:4433

26. octadecanoate tranport by FAT
   stearate [extracellular space] => stearate [cytoplasm]
   Genes: HGNC:1663 or HGNC:4433

27. palmitate transport by FATP
   ATP(4-) [cytoplasm] + coenzyme A(4-) [cytoplasm] + palmitate [extracellular space] => AMP(2-) [cytoplasm] + palmitoyl-CoA(4-) [cytoplasm] + diphosphate(3-) [cytoplasm]

28. C160 transport into the mitochondria
   O-hexanoylcarnitine [cytoplasm] => O-hexanoylcarnitine [mitochondrion]
   Genes: HGNC:1421

Genes: HGNC:11057, HGNC:11060, HGNC:11061, HGNC:14679, HGNC:10986, HGNC:18761, HGNC:10996, HGNC:10932, HGNC:10931, HGNC:10930, HGNC:10929, HGNC:11019, HGNC:11020, HGNC:3791, HGNC:3793, HGNC:3795, HGNC:1421, HGNC:11006, HGNC:1663, HGNC:4433, HGNC:16484

Subsystem: Transport